Phosphatidylcholine Biosynthesis PC(22:4(7Z,10Z,13Z,16Z)/18:1(9Z)) (SMP0166681, PW168350)

Organism: Rattus norvegicus
Category: Metabolite Pathway / Metabolic
Propagated by homology from PW015760

Description:
Phosphatidylcholines (PC) are a class of phospholipids that incorporate a phosphocholine headgroup into a diacylglycerol backbone. They are the most abundant phospholipid in eukaryotic cell membranes and has both structural and signalling roles. In eukaryotes, there exist two phosphatidylcholine biosynthesis pathways: the Kennedy pathway and the methylation pathway. The Kennedy pathway begins with the direct phosphorylation of free choline into phosphocholine followed by conversion into CDP-choline and subsequently phosphatidylcholine. It is the major synthesis route in animals. The methylation pathway involves the 3 successive methylations of phosphatidylethanolamine to form phosphatidylcholine. The first reaction of the Kennedy pathway involves the cytosol-localized enzyme choline/ethanolamine kinase catalyzing the conversion of choline into phosphocholine. Second, choline-phosphate cytidylyltransferase, localized to the endoplasmic reticulum membrane, catalyzes the conversion of phosphocholine to CDP-choline. Last, choline/ethanolaminephosphotransferase catalyzes phosphatidylcholine biosynthesis from CDP-choline. It requires either magnesium or manganese ions as cofactors. A parallel Kennedy pathway forms phosphatidylethanolamine from ethanolamine - the only difference being a different enzyme, ethanolamine-phosphate cytidylyltransferase, catalyzing the second step. Phosphatidylethanolamine is also synthesized from phosphatidylserine in the mitochondrial membrane by phosphatidylserine decarboxylase. Phosphatidylethanolamine funnels into the methylation pathway in which phosphatidylethanolamine N-methyltransferase (PEMT) then catalyzes three sequential N-methylation steps to convert phosphatidylethanolamine to phosphatidylcholine. PEMT uses S-adenosyl-L-methionine as a methyl donor.

Proteins:
Ethanolamine-phosphate cytidylyltransferase (Pcyt2, Q6AZ30); Ethanolamine-phosphate cytidylyltransferase (Pcyt2, O88637); Phosphatidylethanolamine N-methyltransferase (Pemt, Q08388); Phosphatidylethanolamine N-methyltransferase (Pemt, Q5BK89); Choline-phosphate cytidylyltransferase; Choline/ethanolamine kinase; Choline/EthanolaminePhosphoTransferase

Genes in the diagram:
Pcyt1b, Etnk2, Selenoi, Pisd

Metabolites:
Adenosine diphosphate; Adenosine triphosphate; Carbon dioxide; CDP-Choline; CDP-ethanolamine; Choline; Cytidine monophosphate; Cytidine triphosphate; DG(22:4(7Z,10Z,13Z,16Z)/18:1(9Z)/0:0); Ethanolamine; Hydrogen Ion; O-Phosphoethanolamine; PC(22:4(7Z,10Z,13Z,16Z)/18:1(9Z)); PE(22:4(7Z,10Z,13Z,16Z)/18:1(9Z)); PE-NMe(22:4(7Z,10Z,13Z,16Z)/18:1(9Z)); PE-NMe2(22:4(7Z,10Z,13Z,16Z)/18:1(9Z)); Phosphorylcholine; PS(22:4(7Z,10Z,13Z,16Z)/18:1(9Z)); Pyrophosphate; S-Adenosylhomocysteine; S-Adenosylmethionine

Reactions among these elements:
1. Ethanolamine + Adenosine triphosphate => O-Phosphoethanolamine + Adenosine diphosphate + Hydrogen Ion; catalyst: Choline/ethanolamine kinase (Chka)
2. Cytidine triphosphate + O-Phosphoethanolamine => Pyrophosphate + CDP-ethanolamine; catalyst: Ethanolamine-phosphate cytidylyltransferase (Pcyt2)
3. CDP-ethanolamine + DG(22:4(7Z,10Z,13Z,16Z)/18:1(9Z)/0:0) => Cytidine monophosphate + PE(22:4(7Z,10Z,13Z,16Z)/18:1(9Z)); catalyst: Choline/ethanolaminephosphotransferase
4. S-Adenosylmethionine + PE(22:4(7Z,10Z,13Z,16Z)/18:1(9Z)) => S-Adenosylhomocysteine + PE-NMe(22:4(7Z,10Z,13Z,16Z)/18:1(9Z)); catalyst: Phosphatidylethanolamine N-methyltransferase
5. PE-NMe(22:4(7Z,10Z,13Z,16Z)/18:1(9Z)) + S-Adenosylmethionine => PE-NMe2(22:4(7Z,10Z,13Z,16Z)/18:1(9Z)) + S-Adenosylhomocysteine; catalyst: Phosphatidylethanolamine N-methyltransferase
6. S-Adenosylmethionine + PE-NMe2(22:4(7Z,10Z,13Z,16Z)/18:1(9Z)) => S-Adenosylhomocysteine + PC(22:4(7Z,10Z,13Z,16Z)/18:1(9Z)); catalyst: Phosphatidylethanolamine N-methyltransferase
7. Choline + Adenosine triphosphate => Phosphorylcholine + Adenosine diphosphate; catalyst: Choline/ethanolamine kinase (Chka)
8. Phosphorylcholine + Cytidine triphosphate + Hydrogen Ion => CDP-Choline + Pyrophosphate; catalyst: Choline-phosphate cytidylyltransferase (Pcyt1a)
9. CDP-Choline + DG(22:4(7Z,10Z,13Z,16Z)/18:1(9Z)/0:0) => Cytidine monophosphate + Hydrogen Ion + PC(22:4(7Z,10Z,13Z,16Z)/18:1(9Z)); catalyst: Choline/ethanolaminephosphotransferase
10. Phosphorylcholine => CDP-Choline; catalyst: Choline-phosphate cytidylyltransferase A (Pcyt2)
11. PS(22:4(7Z,10Z,13Z,16Z)/18:1(9Z)) => PE(22:4(7Z,10Z,13Z,16Z)/18:1(9Z)) + Carbon dioxide; catalyst: Phosphatidylserine decarboxylase

References:
PMID 10493918, PMID 15489334, PMID 22673903, PMID 15057822, PMID 15632090